AGORA2 Moraxella catarrhalis 46P47B1: NAD metabolism
Organism: Moraxella catarrhalis 46P47B1
16 reactions and 18 genes.
Reactions are grouped by the subsystem they have in other AGORA2 strains.

1. L-aspartate oxidase (ASPO1), EC 1.4.3.16
   L-aspartate + H2O + O2 -> Hydrogen peroxide + Ammonium + Oxaloacetate  (cytoplasm)
   Genes: E9M_RS06050 or WP_003663974.1

2. L-aspartate oxidase (ASPO5), EC 1.4.3.16
   L-aspartate + Fumarate -> H+ + Iminoaspartate + Succinate  (cytoplasm)

3. quinolinate synthase (QULNS), EC 4.1.99.-
   Dihydroxyacetone phosphate + Iminoaspartate -> 2 H2O + phosphate + quinolinate(2-)  (cytoplasm)
   Genes: 857578.3.1321.peg

4. Nicotinate-Nucleotide Diphosphorylase (Carboxylating) (NNDPR), EC 2.4.2.19
   2 H+ + 5-Phospho-alpha-D-ribose 1-diphosphate + quinolinate(2-) -> CO2 + Nicotinate D-ribonucleotide + Diphosphate  (cytoplasm)
   Genes: 857578.3.1373.peg

5. Nicotinate-Nucleotide Adenylyltransferase (NNATr), EC 2.7.7.1, 2.7.7.18
   ATP + H+ + Nicotinate D-ribonucleotide -> Deamino-NAD+ + Diphosphate  (cytoplasm)
   Genes: 857578.3.1248_6.peg or 857578.3.769_4.peg

6. NAD synthase (nh3) (NADS1), EC 6.3.1.5, 6.3.5.1
   ATP + Deamino-NAD+ + Ammonium -> AMP + H+ + NAD+ + Diphosphate  (cytoplasm)
   Genes: 857578.3.363.peg

7. NAD Synthase (Glutamine-Hydrolysing) (NADS2), EC 6.3.5.1
   ATP + Deamino-NAD+ + L-glutamine + H2O -> AMP + L-glutamate + H+ + NAD+ + Diphosphate  (cytoplasm)
   Genes: E9M_RS01685 or WP_003663399.1

8. Nicotinate-nucleotide dimethylbenzimidazole phosphoribosyltransferase (NNDMBRT), EC 2.4.2.21
   5,6-Dimethylbenzimidazole + Nicotinate D-ribonucleotide -> N1-(5-Phospho-alpha-D-ribosyl)-5,6-dimethylbenzimidazole + H+ + Nicotinate  (cytoplasm)

9. NAPRTase (NAPRT), EC 2.4.2.11
   H+ + Nicotinate + 5-Phospho-alpha-D-ribose 1-diphosphate -> Nicotinate D-ribonucleotide + Diphosphate  (cytoplasm)

10. Nicotinate D-Ribonucleotide Phosphohydrolase (NT5C), EC 3.1.3.-, 3.1.3.5
   H2O + Nicotinate D-ribonucleotide -> Nicotinate D-ribonucleoside + phosphate  (cytoplasm)
   Genes: DQN50_RS01505 or E9M_RS04680

11. L-aspartate oxidase (ASPO6), EC 1.4.3.16
   L-aspartate + O2 -> Hydrogen peroxide + H+ + Iminoaspartate  (cytoplasm)
   Genes: 857578.3.1320.peg

12. NAD Kinase (NADK), EC 2.7.1.23
   ATP + NAD+ -> ADP + H+ + NADP+  (cytoplasm)
   Genes: WP_003663005.1 or E9M_RS00585

13. NAD kinase (dTTP) (NADK2), EC 2.7.1.23
   dTTP + NAD+ -> dTDP + H+ + NADP+  (cytoplasm)
   Genes: E9M_RS00585 or WP_003663005.1

14. nicotinamide-nucleotide adenylyltransferase (NMNAT), EC 2.7.7.1, 2.7.7.18
   ATP + H+ + NMN -> NAD+ + Diphosphate  (cytoplasm)
   Genes: E9M_RS05720 or E9M_RS03585

15. NMN phosphatase (NMNPH), EC 3.1.3.2
   ADP + H+ + NMN -> ATP + N-Ribosylnicotinamide  (cytoplasm)
   Genes: E9M_RS01710

16. NAD(P) transhydrogenase (B-specific) (THD1), EC 1.6.1.1
   NAD+ + NADPH <-> NADH + NADP+  (cytoplasm)
   Genes: E9M_RS03755